Glycerophospholipid metabolism in Saccharomyces cerevisiae S288C
Subsystem of cerevisiaeMod1aAccoa (notblank/Sacaromises-B-and-C), a genome-scale metabolic model of Saccharomyces cerevisiae S288C. It holds 6 reactions and 6 genes.
The model file names no subsystems; reactions are grouped by the subsystem or pathway that their identifiers have in BiGG, VMH, KEGG or MetaCyc, so a group may be only a fragment of its pathway.

1. Ethanolamine kinase (ETHAK), EC 2.7.1.82
   ATP + Ethanolamine => ADP + Ethanolamine phosphate + H+  (cytosol)
   Genes: EKI1 [YDR147W]

2. Phosphoethanolamine cytidyltransferase (PETHCT), EC 2.7.7.14
   CTP + Ethanolamine phosphate + H+ => CDPethanolamine + Diphosphate  (cytosol)
   Genes: ECT1 [YGR007W]

3. Glycerol 3 phosphate dehydrogenase  NAD (G3PD1ir), EC 1.1.1.8, 1.1.1.94
   Dihydroxyacetone phosphate + H+ + NADH => Glycerol 3-phosphate + NAD+  (cytosol)
   Genes: GPD1 [YDL022W]

4. Glycerophosphodiester phosphodiesterase (Glycerophosphocholine) (GPDDA1), EC 3.1.4.2, 3.1.4.46
   Sn-Glycero-3-phosphocholine + H2O => Choline + Glycerol 3-phosphate + H+  (cytosol)
   Genes: GDE1 [YPL110C]

5. Choline kinase (CHOLK), EC 2.7.1.32
   ATP + Choline => ADP + Choline phosphate + H+  (cytosol)
   Genes: CKI1 [YLR133W]

6. Choline phosphate cytididyltransferase (CHLPCTD), EC 2.7.7.15
   Choline phosphate + CTP + H+ => CDPcholine + Diphosphate  (cytosol)
   Genes: PCT1 [YGR202C]

Genes: PCT1, CKI1, EKI1, GPD1, GDE1, ECT1